SRR9219989.asm1 (Gibbons-Lab/2021_microbiome_course_data): Methylglyoxal Metabolism
Organism: an organism or community that the file does not name
8 reactions and 18 genes.
The model file names no subsystems; reactions are grouped by the subsystem or pathway that their identifiers have in BiGG, VMH, KEGG or MetaCyc, so a group may be only a fragment of its pathway.

1. Aminoacetone:oxygen oxidoreductase(deaminating)(flavin-containing), EC 1.4.3.21, 1.4.3.4, 1.4.3.6
   Aminoacetone + H2O + O2 → Hydrogen peroxide + Methylglyoxal + Ammonium  (cytosol)

2. Aldose reductase (methylglyoxal), EC 1.1.1.-
   H+ + Methylglyoxal + Nicotinamide adenine dinucleotide phosphate - reduced → Acetol cytosol + Nicotinamide adenine dinucleotide phosphate  (cytosol)
   Genes: k141_149_56 or k141_170_1 or k141_189_33 or k141_192_166 or k141_195_25 or k141_30_55 or k141_30_64 or k141_61_135 or k141_61_137 or k141_66_11 or k141_84_66

3. Glyoxalase III, EC 4.2.1.130
   H2O + Methylglyoxal → H+ + D-Lactate  (cytosol)
   Genes: k141_192_338

4. D-Lactaldehyde:NAD+ 1-oxidoreductase, EC 1.1.1.78, 1.1.1.79
   H+ + Methylglyoxal + Nicotinamide adenine dinucleotide - reduced → D-Lactaldehyde + Nicotinamide adenine dinucleotide  (cytosol)
   Genes: k141_189_33 or k141_30_55 or k141_66_84

5. Lacaldehyde reductase (R-propane-1,2-diol forming), EC 1.1.1.77
   H+ + D-Lactaldehyde + Nicotinamide adenine dinucleotide - reduced ⇌ (R)-Propane-1,2-diol + Nicotinamide adenine dinucleotide  (cytosol)
   Genes: k141_189_66 or k141_30_55

6. Lactoylglutathione lyase, EC 4.4.1.5
   Reduced glutathione + Methylglyoxal → (R)-S-Lactoylglutathione  (cytosol)
   Genes: k141_192_33 or k141_192_338 or k141_245_52

7. Hydroxyacylglutathione hydrolase, EC 3.1.2.6
   H2O + (R)-S-Lactoylglutathione → Reduced glutathione + H+ + D-Lactate  (cytosol)
   Genes: k141_149_51 or k141_192_338

8. Methylglyoxal synthase, EC 4.2.3.3
   Dihydroxyacetone phosphate → Methylglyoxal + Phosphate  (cytosol)
   Genes: k141_98_35 (can also be spontaneous)

Genes: k141_149_56, k141_170_1, k141_189_33, k141_192_166, k141_195_25, k141_30_55, k141_30_64, k141_61_135, k141_61_137, k141_66_11, k141_84_66, k141_149_51, k141_192_338, k141_66_84, k141_189_66, k141_192_33, k141_245_52, k141_98_35